deacetylcephalosporin C biosynthesis in an organism or community that the file does not name
Subsystem of metaCycRxns (SysBioChalmers/RAVEN), a genome-scale metabolic model of an organism or community that the file does not name. It holds 3 reactions.

1. rxn02896, EC 5.1.1.17
   Isopenicillin N <=> Penicillin N

2. penicillin-N,2-oxoglutarate:oxygen oxidoreductase (ring-expanding), EC 1.14.20.1
   2-Oxoglutarate + O2 + Penicillin N => CO2 + DAOC + Succinate + H2O

3. rxn03544, EC 1.14.11.26
   2-Oxoglutarate + DAOC + O2 => CO2 + Deacetylcephalosporin C + Succinate